Degradation of aromatic compounds - Lactobacillus helveticus DPC 4571
KEGG pathway lhe01220
Organism: Lactobacillus helveticus DPC 4571 (Prokaryotes > Bacteria > Bacilli > Lactobacillus)
Projected from a reference pathway through KEGG orthologs, so not all of it need apply to this organism.
Class: Pathway map

Microorganisms are known to be capable of degrading diverse chemical substances including man-made chemicals in the environment that are mostly aromatic compounds. This diagram illustrates combination patterns of reaction modules for biodegradation of aromatic compounds, consisting of three main types of ring dihydroxylation modules, followed by meta- or ortho-cleavage modules, together with an optional preprocessing module for converting methyl group to carboxyl group on the aromatic ring.

Reactions:
2-Hydroxymuconate <=> gamma-Oxalocrotonate (R03966, EC 5.3.2.6). Catalysed by 4-oxalocrotonate tautomerase: lhv_1431.
2-Hydroxy-5-methyl-cis,cis-muconate <=> 2-Oxo-5-methyl-cis-muconate (R05389, EC 5.3.2.6). Catalysed by 4-oxalocrotonate tautomerase: lhv_1431.
